Exchange and demand reactions in an organism or community that the file does not name
Subsystem of 12633 (SBRG/Pseudomonas_putida_GEMs), a genome-scale metabolic model of an organism or community that the file does not name. It holds 433 reactions.

Boundary reactions, cytosol, leaves the system: C100 Medium chain length aliphatic Polyhydroxyalkanote; C100 Medium chain length phenyl Polyhydroxyalkanoate; C101 Medium chain length aliphatic Polyhydroxyalkanote; C120 Medium chain length Polyhydroxyalkanoate; C121 Medium chain length Polylydroxyalkanoate; C121d5 Medium chain length Polyhydroxyalkanoate; C140 Medium chain length Polylydroxyalkanoate; C141 Medium chain length Polyhydroxyalkanoate; C141 Medium chain length Polyhydroxyalkanoate cis 5; C142 Medium chain length Polyhydroxyalkanoate; C40 Medium chain length aliphatic Polyhydroxyalcanoate; C40 Medium chain length acetylthio Polyhydroxyalkanoate; C40 Medium chain length phenyl Polyhydroxyalkanoate; C50 Medium chain length aliphatic Polyhydroxyalkanoate; C50 Medium chaing length phenyl Polyhydroxyalkanoate; C60 Medium chain length aliphatic Polyhydroxyalkanoate; C60 Medium chain length acetylthio Polyhydroxyalkanoate; C60 Medium chaing length phenyl Polyhydroxyalkanoate; C70 Medium chain length aliphatic Polyhydroxyalkanoate; C70 Medium chain length phenyl Polyhydroxyalkanoate; C80 Medium chain length aliphatic Polyhydroxyalkanoate; C80 Medium chain length phenyl Polyhydroxyalkanoate; C90 Medium chain length aliphatic Polyhydroxyalkanoate; C90 Medium chain length phenyl Polyhydroxyalkanoate; N-acetylmuramate 6-phosphate; Polyphosphate 50; N-Acetyl-D-glucosamine; 1,2-Dioxopropanoic acid; Tripeptide derivated from pqq biosynthesis.

Boundary reactions, extracellular space, leaves the system: 1,2-Diacyl-sn-glycerol (dihexadecanoyl, n-C16:0); 1,2-Diacyl-sn-glycerol (dioctadecanoyl, n-C18:0); 1 3 Diaminopropane; 1,5-Diaminopentane; 1 Acyl sn glycerol hexadecanoate; 1 Acyl sn glycerol octadecanoate; 1 Acyl sn glycerol nC181d9; 1 Acyl sn glycerol nC182d9d12; 2,5-diketo-D-gluconate; Meso-2,6-Diaminoheptanedioate; 2-Aminoethylphosphonate; 2-Dehydro-3-deoxy-D-gluconate; 2-Dehydro-D-gluconate; N 2 methyl 3 5 dinitrophenyl 4 methyl 3 5 dinitroaniline; 3,4-Dihydroxybenzoate; 3,4-Dihydroxy-trans-cinnamate; 3,4-Dihydroxy-L-phenylalanine; N N bis 3 5 dinitrotolyl amine; 3 Hydroxy 4 acetylthiobutanoic acid; 3-Methylbutanoic acid; 3-Oxoadipate; Cis 4 Hydroxy D proline; 5-Methylcytosine; 6 acetylthiohexanoic acid; 6-Hydroxynicotinate; D-Methionine; L-alanine-L-glutamate; N-Carbamoylputrescine; 3 Hydroxy 4Z decenic acid; 3 Hydroxy 4 acetylthiobutanoic acid; 3 Hydroxy 6acetylthiohexanoic acid; 3 hydroxy cis myristol 7 en; 3 hydroxydecanoic acid; 3 Hydroxydodecanoic 5 en acid; 3 Hydroxydodecanoic 6 en acid; 3 Hydroxydodecanoic acid; 3 Hydroxyhexadecanoic acid; 3 hydroxyheptanoic acid; 3 hydroxyhexanoic acid; 3 hydroxynonanoic acid; 3 hydroxyoctanoic acid; 3 Hydroxyphenylbutanoic acid; 3 Hydroxy 10 phenyldecanoic acid; 3 Hydroxy 7 phenylheptanoic acid; 3 Hydroxy 6 phenylhexanoic acid; 3 Hydroxy 9 phenylnonanoic acid; 3 Hydroxy 8 phenyloctanoic acid; 3 Hydroxy 5 phenylpentanoic acic; 3 Hydroxypentanoic acid; 3 hydroxy 5Z 8Z tetradecedienic acid; 3 hydroxy 5Z tetradecenic acid; 3 Hydroxytetradecanoic acid; Trans 4 Hydroxycinnamate; Acetaldehyde; Cis-Aconitate; O-Acetyl-L-serine; Adenine; Adenosylcobalamin; Silver; Agmatine; Beta-Alanine; D-Alanyl-D-alanine; L alaninylhistidine; L alaninylleucine; L alaninylthreonine; L alaninyltryptophan; Alginate 1 units of acetylated D mannuronate and 4 units ofL guluronate; Alginate 2 units of acetylated D mannuronate and 3 units ofL guluronate; Alginate 3 units of acetylated D mannuronate and 2 units ofL guluronate; Alginate 4 units of acetylated D mannuronate and one unit ofL guluronate; Alginate 5 units of D mannuronate completelly acetylated; Allantoin; Ampicillin; Aerobactin minus Fe3; Aerobactin; D-Arginine; D Asparagine; Arsenite; Arsenate; Beta alanylL alanine; Beta alanyl beta alanine; Beta alanylL glycine; Beta alanylL leucine; Biliverdin cytosol; R R 2 3 Butanediol; Biotin; Butanesulfonate; Benzoate; L-Carnosine; Catechol; Cobinamide; Cob(I)alamin; Cadmium; Cellulose (n=4 repeating units); Cys Gly; Choline; Choline sulfate; Chorismate; Trans-Cinnamate; Chloramphenicol; Carboxymycobactin T (R=8 carbon, final carbon is carboxyl group); Carbon monoxide; Coniferol; Creatine cytosol; Chromite; Chromate; Creatinine; Cytosine; Cu+; Hydrogen cyanide; D-Cysteine; L-Cysteine; 1 2 Diacyl sn glycerol nC181d9; 1 2 Diacyl sn glycerol nC182d9d12; Dodecanoate (n-C12:0); 1 4 Diguanidinobutane; Dimmer of D mannuronate; N,N-Dimethylglycine; Dimethyl sulfone; Dopamine; L Ectoine; Enterochelin; Ethanesulfonate; Ethanol; Formaldehyde; Iron(III) chelated carboxymycobactin T (R=8 carbon, final carbon is carboxyl group); Iron (Fe3+); Fe(III)dicitrate; Iron III chelated mycobactin T; Ferrypyoverdine; Ferrypyoverdine P putida KT2440 specific; Ferrichrome; Ferrichrome minus Fe(III); Fe-enterobactin; Generic ferrioxamine-Fe-III; Ferroxamine minus Fe(3); Ferulate; Gallic acid; Glutarate; D-Glyceraldehyde; Glycine betaine; (R)-Glycerate; Glycol; L glycinylglutamine; L glycinylglutamate; Glycylglycine; L Glycinylmethionine; Glycylphenylalanine; L glycinylserine; Guanine.

Boundary reactions, extracellular space, leaves the system: Guanidinoacetate; Delta Guanidinovaleric acid; Hydrogen peroxide; Hydrogen sulfide; L-Homocysteine; Hexadecanoate (n-C16:0); Hexadecenoate (n-C16:1); Mercury charged 2; Homogentisate; L histidinylglycine; L histidinylhistidine; Heptanoate; Hypoxanthine; Isocitrate; Indole 3 acetate; Indole; Isethionic acid; D-Lactate; D Leucine; Leucylleucine; Linoleic acid (all cis C18:2) n-6; Lipopolysacharide LPS from P putida KT2440; D-Lysine; M-Xylene; D Mannuronate; Mycobactin T; Methanol; S-Methyl-L-methionine; Methanesulfonate; Nicotinate; Nitrite; Nitrate; Nitric oxide; Nonanoate; O methyltoluene; Oxaloacetate; Octadecanoate (n-C18:0); Octadecenoate (n-C18:1); Octanoate (n-C8:0); D-Ornithine; Orotate; 2-Oxoarginine; P-methyltoluene; Phenylacetic acid; Phenylacetaldehyde; Pb2; Phenylethyl alcohol; Pentanesulfonate; D-phenylalanine; 10 Phenyldecanoic acid; 7 Phenylheptanoic acid; 6 Phenylhexanoic acid; Protoheme; 9 Phenylnonanoic acid; 8 Phenyloctanoic acid; 5 phenylvaleric acid; Phenylpyruvate; (R)-Pantothenate; Diphosphate; Beta 1 4 glycosidic 1 beta D mannuronic 4L guluronic acid; Beta 1 4 glycosidic 2 beta D mannuronic 3L guluronic acid; Beta 1 4 glycosidic 3 beta D mannuronic 2L guluronic acid; Beta 1 4 glycosidic 4 beta D mannuronic 1L guluronic acid; Prealginate KT2440 beta 1 4 linked copolymers of bL guluronic acid 5 units; D-Proline; L-Prolinylglycine; Pentanoate; Petroselaidic acid; Pyridoxamine; Pyoverdine; Pyoverdine P putida specific; Antimonite; Siroheme; Shikimate; Sulfur dioxide; Sulfite; Spermidine; Sulfoacetate; Triacylglycerol hexadecanoate; Triacylglycerol octadecanoate; Triacylglycerol nC181d9; Triacylglycerol nC182d9d12; Taurine; Thiocyanate; Thymine; Trimmer of D mannuronate; 2 4 6 Trinitrotoluene; Toluene; L-Tryptophan; Thiosulfate; Tetradecanoate (n-C14:0); Tetradecenoate (n-C14:1); Tetracycline; D Tyrosine; L-Tyrosine; Uracil; Urea; Vaccenic acid; D Valine; Vanillin; Vanillate; Xanthine; 4 Hydroxypentanoate; 4 Oxopentanoate; 3-Hydroxyphenylacetic acid.

Boundary reactions, extracellular space, closed by default: 4-Aminobutanoate; 4-Hydroxybenzoate; Trans 4 Hydroxy L proline; 5-Aminopentanoate; 5-Oxoproline; Acetate; Acetoacetate; R Acetoin; Adenosine; 2-Oxoglutarate; D-Alanine; L-Alanine; L-Arginine; L-Asparagine; L-Aspartate; Beta Alaninamide; (R)-3-Hydroxybutanoate; Citrate; L-Carnitine; Decanoate (n-C10:0); Ethanolamine; Formate; D-Fructose; Fumarate; D-Galactarate; D-Galacturonate; D-Gluconate; D-Glucarate; D-Glucuronate; L-Glutamine; L-Glutamate; Glycine; Glycerol; Glycolate; L-Histidine; L-Homoserine; Hexanoate (n-C6:0); L-Isoleucine; Inosine; L-Lactate; L-Leucine; L-Lysine; D-Malate; L-Malate; D-Mannose; L-Methionine; Ornithine; Oxalate; Phenethylamine; L-Phenylalanine; Propionate (n-C3:0); L-Proline; Putrescine; Pyruvate; Quinate; D-Ribose; D-Serine; L-Serine; Succinate; L-Threonine; Uridine; L-Valine; 2_Oxobutanoate; D Fructose 6 phosphate; D Glucose 1 phosphate; D Glucose 6 phosphate; Glyoxylate; Maltose; Maltotriose; Thymidine; Trehalose; myo_Inositol; Lactose; Citraconate; Citramalate; D-Aspartate; 4-hydroxybutyrate; 2 Hydroxybutyrate; Pectin; Dextrin; L Sorbose; Meso Tartaric acid; Malonate; D-Tagatose; Tricarballylate; L-alanylglycine; Gly asp L; Gly glu L; (R)-Propane-1,2-diol; N-Acetyl-D-glucosamine; N-Acetyl-D-mannosamine; N-Acetylneuraminate; D-Allose; L-Arabinose; Butyrate (n-C4:0); Dihydroxyacetone; L-Fucose; D-Galactose; Galactitol; D-Glucosamine; Glycerol 3-phosphate; L-Lyxose; 1-O-methyl-Beta-D-glucuronate; D-Mannitol; D-Sorbitol; L-tartrate; Tyramine; acetamide; Cellobiose; Melibiose; Glycerol 2 phosphate; N AcetylL glutamate; Deoxyribose; Gly pro L; 4-Hydroxyphenylacetate.

Boundary reactions, extracellular space, both ways: Calcium; Chloride; CO2; Co2+; Copper; Fe2+; H2O; H+; Bicarbonate; Potassium; Magnesium; Manganese; Molybdate; Sodium; Ammonium; Nickel; Phosphate; Selenate; Sulfate; Tungstate; Zinc; N Acetylmethionine sulfoximine; N Acetylphosphinothricin; 2 Decanone; 3 Decanone; 4 Decanone; Methionine sulfoximine; 2 Nonanone; L Phosphinothricin; 2 Undecanone.

Boundary reactions, extracellular space, enters the system: D-Glucose; O2.

Boundary reactions, cytosol, both ways: Pre existent Polyhydroxyalkanoate granule.

Boundary reactions, cytosol, enters the system: Peptide pqqA from Pseudomonas putida MWTKPAYTDLRIGFEVTMYFANR.